Fatty acid transfer reactions in Homo sapiens
Subsystem of MCF7_ecModel_deletions_AcCoA (SysBioChalmers/EnzymeConstrained_humanModels), a genome-scale metabolic model of Homo sapiens. It holds 9 reactions and 8 genes.

1. (arm)
   H2O + palmitoyl-CoA -> pmet_HMR_0709  (peroxisome)
   Genes: ACOT7 or ACOT2 or PPT1 or ACOT4 or ACOT1 or PPT2

2. (No1)
   dodecanoyl-[ACP] [cytosol] + H2O [cytosol] + 6.61376e-11 prot_P49327 [extracellular] -> [ACP] [cytosol] + lauric acid [cytosol]
   Genes: FASN

3. (No1)
   [ACP] [cytosol] + acetyl-CoA [cytosol] + 0.000102881 prot_P49327 [extracellular] -> acetyl-[ACP] [cytosol] + CoA [cytosol]
   Genes: FASN

4. (arm)
   [ACP] + malonyl-CoA -> pmet_HMR_2151  (cytosol)
   Genes: MCAT or FASN

5. (No1)
   H2O [cytosol] + tetradecanoyl-[ACP] [cytosol] + 6.61376e-11 prot_P49327 [extracellular] -> [ACP] [cytosol] + myristic acid [cytosol]
   Genes: FASN

6. (No1)
   H2O [cytosol] + hexadecanoyl-[ACP] [cytosol] + 6.61376e-11 prot_P49327 [extracellular] -> [ACP] [cytosol] + palmitate [cytosol]
   Genes: FASN

7. (No1)
   H2O [cytosol] + tridecanoyl-[ACP] [cytosol] + 6.61376e-11 prot_P49327 [extracellular] -> [ACP] [cytosol] + tridecylic acid [cytosol]
   Genes: FASN

8. (No1)
   H2O [cytosol] + pentadecanoyl-[ACP] [cytosol] + 6.61376e-11 prot_P49327 [extracellular] -> [ACP] [cytosol] + pentadecylic acid [cytosol]
   Genes: FASN

9. (No1)
   H2O [cytosol] + heptadecanoyl-[ACP] [cytosol] + 6.61376e-11 prot_P49327 [extracellular] -> [ACP] [cytosol] + margaric acid [cytosol]
   Genes: FASN

Genes: ACOT7, ACOT2, PPT1, ACOT4, ACOT1, PPT2, FASN, MCAT